AGORA2 Escherichia coli O104 H4 str C236 11: Heme synthesis
Organism: Escherichia coli O104 H4 str C236 11
9 reactions and 10 genes.

1. Ferrochelatase, Cytosol
   Fe2+ + Protoporphyrin => 2 H+ + Protoheme  (cytosol)
   Genes: EUBG_RS21320

2. Heme O synthase, EC 2.5.1.-
   Farnesyl diphosphate + H2O + Protoheme => Heme O + Diphosphate  (cytosol)
   Genes: EUBG_RS21550

3. glutamate-1-semialdehyde aminotransferase, EC 5.4.3.8
   L-Glutamate 1-semialdehyde <=> 5-Amino-4-oxopentanoate  (cytosol)
   Genes: EUBG_RS22965

4. Porphobilinogen Synthase, EC 4.2.1.24
   2 5-Amino-4-oxopentanoate => 2 H2O + H+ + Porphobilinogen  (cytosol)
   Genes: EUBG_RS21830

5. Hydroxymethylbilane Synthase, EC 2.5.1.61, 4.3.1.8
   H2O + 4 Porphobilinogen => Hydroxymethylbilane + 4 Ammonium  (cytosol)
   Genes: EUBG_RS02430

6. Uroporphyrinogen-Iii Synthase, EC 4.2.1.75
   Hydroxymethylbilane => H2O + Uroporphyrinogen III  (cytosol)
   Genes: EUBG_RS02435 or (WP_001275861.1 or EUBG_RS21985)

7. Uroporphyrinogen Decarboxylase (Uroporphyrinogen Iii), EC 4.1.1.37
   4 H+ + Uroporphyrinogen III => 4 CO2 + Coproporphyrinogen III  (cytosol)
   Genes: EUBG_RS01470

8. Coproporphyrinogen Oxidase (O2 Required), EC 1.3.3.3
   Coproporphyrinogen III + 2 H+ + O2 => 2 CO2 + 2 H2O + Protoporphyrinogen IX  (cytosol)
   Genes: EUBG_RS09890

9. uroporphyrinogen decarboxylase (uroporphyrinogen I), EC 4.1.1.37
   UroporphyrinogenI + 4 H+ => 4 CO2 + Coproporphyrinogen I  (cytosol)
   Genes: EUBG_RS01470

Genes: EUBG_RS09890, EUBG_RS21320, EUBG_RS22965, EUBG_RS21550, EUBG_RS02430, EUBG_RS21830, EUBG_RS02435, WP_001275861.1, EUBG_RS21985, EUBG_RS01470